Keratan sulfate degradation in Homo sapiens
Subsystem of ecModel_batch (SysBioChalmers/EnzymeConstrained_humanModels), a genome-scale metabolic model of Homo sapiens. It holds 173 reactions and 13 genes.

- H2O + keratan sulfate I → pmet_HMR_7373 in the extracellular. (arm), encoded by FUCA2 or FUCA1.
- 1.6244e-05 prot_Q9BTY2 + pmet_HMR_7373 → 6-deoxy-L-galactose + keratan sulfate I, degradation product 1 in the extracellular. (No1), encoded by FUCA2.
- 1.6244e-05 prot_P04066 + pmet_HMR_7373 → 6-deoxy-L-galactose + keratan sulfate I, degradation product 1 in the extracellular. (No2), encoded by FUCA1.
- H2O + keratan sulfate I → pmet_HMR_7375 in the lysosome. (arm), encoded by FUCA2 or FUCA1.
- 1.6244e-05 prot_Q9BTY2 [extracellular] + pmet_HMR_7375 [lysosome] → 6-deoxy-L-galactose [lysosome] + keratan sulfate I, degradation product 1 [lysosome]. (No1), encoded by FUCA2.
- H2O [lysosome] + keratan sulfate I, degradation product 1 [lysosome] + 1.0684e-06 prot_P20933 [extracellular] → L-asparagine [lysosome] + keratan sulfate I, degradation product 2 [lysosome]. (No1), encoded by AGA.
- H2O [lysosome] + keratan sulfate I, degradation product 2 [lysosome] + 0.00013175 prot_Q8NFI3 [extracellular] → keratan sulfate I, degradation product 3 [lysosome] + N-acetylglucosamine [lysosome]. (No1), encoded by ENGASE.
- H2O [lysosome] + keratan sulfate I, degradation product 3 [lysosome] + 1.5632e-07 prot_P16278 [extracellular] + 1.5632e-07 prot_P10619 [extracellular] + 1.5632e-07 prot_Q99519 [extracellular] + 1.5632e-07 prot_P34059 [extracellular] → keratan sulfate I, degradation product 4 [lysosome] + N-acetylneuraminate [lysosome]. (No1), encoded by CTSA and GALNS and GLB1 and NEU1.
- H2O [lysosome] + keratan sulfate I, degradation product 4 [lysosome] + 1.5632e-07 prot_P16278 [extracellular] + 1.5632e-07 prot_P10619 [extracellular] + 1.5632e-07 prot_Q99519 [extracellular] + 1.5632e-07 prot_P34059 [extracellular] → H+ [lysosome] + keratan sulfate I, degradation product 5 [lysosome] + sulfate [lysosome]. (No1), encoded by CTSA and GALNS and GLB1 and NEU1.
- 2 H2O [lysosome] + keratan sulfate I, degradation product 5 [lysosome] + 1.5632e-07 prot_P16278 [extracellular] + 1.5632e-07 prot_P10619 [extracellular] + 1.5632e-07 prot_Q99519 [extracellular] + 1.5632e-07 prot_P34059 [extracellular] → 2 galactose [lysosome] + keratan sulfate I, degradation product 6 [lysosome]. (No1), encoded by CTSA and GALNS and GLB1 and NEU1.
- H2O [lysosome] + keratan sulfate I, degradation product 6 [lysosome] + 0.00018077 prot_P15586 [extracellular] → H+ [lysosome] + keratan sulfate I, degradation product 7 [lysosome] + sulfate [lysosome]. (No1), encoded by GNS.
- 2 H2O + keratan sulfate I, degradation product 7 → pmet_HMR_7383 in the lysosome. (arm), encoded by HEXB or HEXD or HEXA.
- 2.0032e-07 prot_P07686 [extracellular] + pmet_HMR_7383 [lysosome] → keratan sulfate I, degradation product 8 [lysosome] + 2 N-acetylglucosamine [lysosome]. (No1), encoded by HEXB.
- H2O [lysosome] + keratan sulfate I, degradation product 8 [lysosome] + 1.5632e-07 prot_P16278 [extracellular] + 1.5632e-07 prot_P10619 [extracellular] + 1.5632e-07 prot_Q99519 [extracellular] + 1.5632e-07 prot_P34059 [extracellular] → galactose [lysosome] + keratan sulfate I, degradation product 9 [lysosome]. (No1), encoded by CTSA and GALNS and GLB1 and NEU1.
- H2O [lysosome] + keratan sulfate I, degradation product 9 [lysosome] + 0.00018077 prot_P15586 [extracellular] → H+ [lysosome] + keratan sulfate I, degradation product 10 [lysosome] + sulfate [lysosome]. (No1), encoded by GNS.
- H2O + keratan sulfate I, degradation product 10 → pmet_HMR_7386 in the lysosome. (arm), encoded by HEXB or HEXD or HEXA.
- 2.0032e-07 prot_P07686 [extracellular] + pmet_HMR_7386 [lysosome] → keratan sulfate I, degradation product 11 [lysosome] + N-acetylglucosamine [lysosome]. (No1), encoded by HEXB.
- H2O [lysosome] + keratan sulfate I, degradation product 11 [lysosome] + 1.5632e-07 prot_P16278 [extracellular] + 1.5632e-07 prot_P10619 [extracellular] + 1.5632e-07 prot_Q99519 [extracellular] + 1.5632e-07 prot_P34059 [extracellular] → galactose [lysosome] + keratan sulfate I, degradation product 12 [lysosome]. (No1), encoded by CTSA and GALNS and GLB1 and NEU1.
- H2O [lysosome] + keratan sulfate I, degradation product 12 [lysosome] + 0.00018077 prot_P15586 [extracellular] → H+ [lysosome] + keratan sulfate I, degradation product 13 [lysosome] + sulfate [lysosome]. (No1), encoded by GNS.
- H2O + keratan sulfate I, degradation product 13 → pmet_HMR_7390 in the lysosome. (arm), encoded by HEXB or HEXD or HEXA.
- 2.0032e-07 prot_P07686 [extracellular] + pmet_HMR_7390 [lysosome] → keratan sulfate I, degradation product 14 [lysosome] + N-acetylglucosamine [lysosome]. (No1), encoded by HEXB.
- H2O [lysosome] + keratan sulfate I, degradation product 14 [lysosome] + 1.5632e-07 prot_P16278 [extracellular] + 1.5632e-07 prot_P10619 [extracellular] + 1.5632e-07 prot_Q99519 [extracellular] + 1.5632e-07 prot_P34059 [extracellular] → galactose [lysosome] + keratan sulfate I, degradation product 15 [lysosome]. (No1), encoded by CTSA and GALNS and GLB1 and NEU1.
- H2O [lysosome] + keratan sulfate I, degradation product 15 [lysosome] + 0.00018077 prot_P15586 [extracellular] → H+ [lysosome] + keratan sulfate I, degradation product 16 [lysosome] + sulfate [lysosome]. (No1), encoded by GNS.
- H2O + keratan sulfate I, degradation product 16 → pmet_HMR_7394 in the lysosome. (arm), encoded by HEXB or HEXD or HEXA.
- 2.0032e-07 prot_P07686 [extracellular] + pmet_HMR_7394 [lysosome] → keratan sulfate I, degradation product 17 [lysosome] + N-acetylglucosamine [lysosome]. (No1), encoded by HEXB.
- H2O [lysosome] + keratan sulfate I, degradation product 17 [lysosome] + 1.5632e-07 prot_P16278 [extracellular] + 1.5632e-07 prot_P10619 [extracellular] + 1.5632e-07 prot_Q99519 [extracellular] + 1.5632e-07 prot_P34059 [extracellular] → galactose [lysosome] + keratan sulfate I, degradation product 18 [lysosome]. (No1), encoded by CTSA and GALNS and GLB1 and NEU1.
- H2O [lysosome] + keratan sulfate I, degradation product 18 [lysosome] + 0.00018077 prot_P15586 [extracellular] → H+ [lysosome] + keratan sulfate I, degradation product 19 [lysosome] + sulfate [lysosome]. (No1), encoded by GNS.
- H2O + keratan sulfate I, degradation product 19 → pmet_HMR_7399 in the lysosome. (arm), encoded by HEXB or HEXD or HEXA.
- 2.0032e-07 prot_P07686 [extracellular] + pmet_HMR_7399 [lysosome] → keratan sulfate I, degradation product 20 [lysosome] + N-acetylglucosamine [lysosome]. (No1), encoded by HEXB.
- H2O [lysosome] + keratan sulfate I, degradation product 20 [lysosome] + 1.5632e-07 prot_P16278 [extracellular] + 1.5632e-07 prot_P10619 [extracellular] + 1.5632e-07 prot_Q99519 [extracellular] + 1.5632e-07 prot_P34059 [extracellular] → galactose [lysosome] + keratan sulfate I, degradation product 21 [lysosome]. (No1), encoded by CTSA and GALNS and GLB1 and NEU1.
- H2O [lysosome] + keratan sulfate I, degradation product 21 [lysosome] + 0.00018077 prot_P15586 [extracellular] → H+ [lysosome] + keratan sulfate I, degradation product 22 [lysosome] + sulfate [lysosome]. (No1), encoded by GNS.
- H2O + keratan sulfate I, degradation product 22 → pmet_HMR_7402 in the lysosome. (arm), encoded by HEXB or HEXD or HEXA.
- 2.0032e-07 prot_P07686 [extracellular] + pmet_HMR_7402 [lysosome] → keratan sulfate I, degradation product 23 [lysosome] + N-acetylglucosamine [lysosome]. (No1), encoded by HEXB.
- H2O [lysosome] + keratan sulfate I, degradation product 23 [lysosome] + 1.5632e-07 prot_P16278 [extracellular] + 1.5632e-07 prot_P10619 [extracellular] + 1.5632e-07 prot_Q99519 [extracellular] + 1.5632e-07 prot_P34059 [extracellular] → galactose [lysosome] + keratan sulfate I, degradation product 24 [lysosome]. (No1), encoded by CTSA and GALNS and GLB1 and NEU1.
- H2O [lysosome] + keratan sulfate I, degradation product 24 [lysosome] + 0.00018077 prot_P15586 [extracellular] → H+ [lysosome] + keratan sulfate I, degradation product 25 [lysosome] + sulfate [lysosome]. (No1), encoded by GNS.
- H2O + keratan sulfate I, degradation product 25 → pmet_HMR_7406 in the lysosome. (arm), encoded by HEXB or HEXD or HEXA.
- 2.0032e-07 prot_P07686 [extracellular] + pmet_HMR_7406 [lysosome] → keratan sulfate I, degradation product 26 [lysosome] + N-acetylglucosamine [lysosome]. (No1), encoded by HEXB.
- H2O [lysosome] + keratan sulfate I, degradation product 26 [lysosome] + 1.5632e-07 prot_P16278 [extracellular] + 1.5632e-07 prot_P10619 [extracellular] + 1.5632e-07 prot_Q99519 [extracellular] + 1.5632e-07 prot_P34059 [extracellular] → galactose [lysosome] + keratan sulfate I, degradation product 27 [lysosome]. (No1), encoded by CTSA and GALNS and GLB1 and NEU1.
- H2O [lysosome] + keratan sulfate I, degradation product 27 [lysosome] + 0.00018077 prot_P15586 [extracellular] → H+ [lysosome] + keratan sulfate I, degradation product 28 [lysosome] + sulfate [lysosome]. (No1), encoded by GNS.
- H2O + keratan sulfate I, degradation product 28 → pmet_HMR_7410 in the lysosome. (arm), encoded by HEXB or HEXD or HEXA.
- 2.0032e-07 prot_P07686 [extracellular] + pmet_HMR_7410 [lysosome] → keratan sulfate I, degradation product 29 [lysosome] + N-acetylglucosamine [lysosome]. (No1), encoded by HEXB.
- H2O [lysosome] + keratan sulfate I, degradation product 29 [lysosome] + 1.5632e-07 prot_P16278 [extracellular] + 1.5632e-07 prot_P10619 [extracellular] + 1.5632e-07 prot_Q99519 [extracellular] + 1.5632e-07 prot_P34059 [extracellular] → galactose [lysosome] + keratan sulfate I, degradation product 30 [lysosome]. (No1), encoded by CTSA and GALNS and GLB1 and NEU1.
- H2O [lysosome] + keratan sulfate I, degradation product 30 [lysosome] + 0.00018077 prot_P15586 [extracellular] → H+ [lysosome] + keratan sulfate I, degradation product 31 [lysosome] + sulfate [lysosome]. (No1), encoded by GNS.
- H2O + keratan sulfate I, degradation product 31 → pmet_HMR_7414 in the lysosome. (arm), encoded by HEXB or HEXD or HEXA.
- 2.0032e-07 prot_P07686 [extracellular] + pmet_HMR_7414 [lysosome] → keratan sulfate I, degradation product 32 [lysosome] + N-acetylglucosamine [lysosome]. (No1), encoded by HEXB.
- H2O [lysosome] + keratan sulfate I, degradation product 32 [lysosome] + 1.5632e-07 prot_P16278 [extracellular] + 1.5632e-07 prot_P10619 [extracellular] + 1.5632e-07 prot_Q99519 [extracellular] + 1.5632e-07 prot_P34059 [extracellular] → galactose [lysosome] + keratan sulfate I, degradation product 33 [lysosome]. (No1), encoded by CTSA and GALNS and GLB1 and NEU1.
- H2O [lysosome] + keratan sulfate I, degradation product 33 [lysosome] + 0.00018077 prot_P15586 [extracellular] → H+ [lysosome] + keratan sulfate I, degradation product 34 [lysosome] + sulfate [lysosome]. (No1), encoded by GNS.
- H2O + keratan sulfate I, degradation product 34 → pmet_HMR_7419 in the lysosome. (arm), encoded by HEXB or HEXD or HEXA.
- 2.0032e-07 prot_P07686 [extracellular] + pmet_HMR_7419 [lysosome] → keratan sulfate I, degradation product 35 [lysosome] + N-acetylglucosamine [lysosome]. (No1), encoded by HEXB.
- H2O [lysosome] + keratan sulfate I, degradation product 35 [lysosome] + 1.5632e-07 prot_P16278 [extracellular] + 1.5632e-07 prot_P10619 [extracellular] + 1.5632e-07 prot_Q99519 [extracellular] + 1.5632e-07 prot_P34059 [extracellular] → galactose [lysosome] + keratan sulfate I, degradation product 36 [lysosome]. (No1), encoded by CTSA and GALNS and GLB1 and NEU1.
- H2O [lysosome] + keratan sulfate I, degradation product 36 [lysosome] + 0.00018077 prot_P15586 [extracellular] → H+ [lysosome] + keratan sulfate I, degradation product 37 [lysosome] + sulfate [lysosome]. (No1), encoded by GNS.
- H2O + keratan sulfate I, degradation product 37 → pmet_HMR_7422 in the lysosome. (arm), encoded by HEXB or HEXD or HEXA.
- 2.0032e-07 prot_P07686 [extracellular] + pmet_HMR_7422 [lysosome] → keratan sulfate I, degradation product 38 [lysosome] + N-acetylglucosamine [lysosome]. (No1), encoded by HEXB.
- H2O [lysosome] + keratan sulfate I, degradation product 38 [lysosome] + 1.5632e-07 prot_P16278 [extracellular] + 1.5632e-07 prot_P10619 [extracellular] + 1.5632e-07 prot_Q99519 [extracellular] + 1.5632e-07 prot_P34059 [extracellular] → galactose [lysosome] + keratan sulfate I, degradation product 39 [lysosome]. (No1), encoded by CTSA and GALNS and GLB1 and NEU1.
- H2O + keratan sulfate I, degradation product 39 → pmet_HMR_7425 in the lysosome. (arm), encoded by HEXB or HEXD or HEXA.
- 2.0032e-07 prot_P07686 [extracellular] + pmet_HMR_7425 [lysosome] → keratan sulfate I, degradation product 40 [lysosome] + N-acetylglucosamine [lysosome]. (No1), encoded by HEXB.
- H2O [lysosome] + keratan sulfate I, degradation product 40 [lysosome] + 1.5632e-07 prot_P16278 [extracellular] + 1.5632e-07 prot_P10619 [extracellular] + 1.5632e-07 prot_Q99519 [extracellular] + 1.5632e-07 prot_P34059 [extracellular] → galactose [lysosome] + keratan sulfate I, degradation product 41 [lysosome]. (No1), encoded by CTSA and GALNS and GLB1 and NEU1.
- H2O + keratan sulfate I, degradation product 41 → pmet_HMR_7427 in the lysosome. (arm), encoded by HEXB or HEXD or HEXA.
- 2.0032e-07 prot_P07686 [extracellular] + pmet_HMR_7427 [lysosome] → (alpha-D-mannosyl)2-beta-D-mannosyl-N-acetylglucosamine [lysosome] + N-acetylglucosamine [lysosome]. (No1), encoded by HEXB.
- 2.0032e-07 prot_Q8WVB3 [extracellular] + pmet_HMR_7427 [lysosome] → (alpha-D-mannosyl)2-beta-D-mannosyl-N-acetylglucosamine [lysosome] + N-acetylglucosamine [lysosome]. (No2), encoded by HEXD.
- 2.0032e-07 prot_P06865 [extracellular] + pmet_HMR_7427 [lysosome] → (alpha-D-mannosyl)2-beta-D-mannosyl-N-acetylglucosamine [lysosome] + N-acetylglucosamine [lysosome]. (No3), encoded by HEXA.
- 2.0032e-07 prot_Q8WVB3 [extracellular] + pmet_HMR_7425 [lysosome] → keratan sulfate I, degradation product 40 [lysosome] + N-acetylglucosamine [lysosome]. (No2), encoded by HEXD.
- 2.0032e-07 prot_P06865 [extracellular] + pmet_HMR_7425 [lysosome] → keratan sulfate I, degradation product 40 [lysosome] + N-acetylglucosamine [lysosome]. (No3), encoded by HEXA.
- 2.0032e-07 prot_Q8WVB3 [extracellular] + pmet_HMR_7422 [lysosome] → keratan sulfate I, degradation product 38 [lysosome] + N-acetylglucosamine [lysosome]. (No2), encoded by HEXD.
- 2.0032e-07 prot_P06865 [extracellular] + pmet_HMR_7422 [lysosome] → keratan sulfate I, degradation product 38 [lysosome] + N-acetylglucosamine [lysosome]. (No3), encoded by HEXA.
- 2 H2O + keratan sulfate I, degradation product 36 → pmet_HMR_7423 in the lysosome. (arm), encoded by HEXB or HEXD or HEXA.
- 2.0032e-07 prot_P07686 [extracellular] + pmet_HMR_7423 [lysosome] → H+ [lysosome] + keratan sulfate I, degradation product 38 [lysosome] + N-acetylglucosamine [lysosome] + sulfate [lysosome]. (No1), encoded by HEXB.
- 2.0032e-07 prot_Q8WVB3 [extracellular] + pmet_HMR_7423 [lysosome] → H+ [lysosome] + keratan sulfate I, degradation product 38 [lysosome] + N-acetylglucosamine [lysosome] + sulfate [lysosome]. (No2), encoded by HEXD.
- 2.0032e-07 prot_P06865 [extracellular] + pmet_HMR_7423 [lysosome] → H+ [lysosome] + keratan sulfate I, degradation product 38 [lysosome] + N-acetylglucosamine [lysosome] + sulfate [lysosome]. (No3), encoded by HEXA.
- 2.0032e-07 prot_Q8WVB3 [extracellular] + pmet_HMR_7419 [lysosome] → keratan sulfate I, degradation product 35 [lysosome] + N-acetylglucosamine [lysosome]. (No2), encoded by HEXD.
- 2.0032e-07 prot_P06865 [extracellular] + pmet_HMR_7419 [lysosome] → keratan sulfate I, degradation product 35 [lysosome] + N-acetylglucosamine [lysosome]. (No3), encoded by HEXA.
- 2 H2O + keratan sulfate I, degradation product 33 → pmet_HMR_7418 in the lysosome. (arm), encoded by HEXB or HEXD or HEXA.
- 2.0032e-07 prot_P07686 [extracellular] + pmet_HMR_7418 [lysosome] → H+ [lysosome] + keratan sulfate I, degradation product 35 [lysosome] + N-acetylglucosamine [lysosome] + sulfate [lysosome]. (No1), encoded by HEXB.
- 2.0032e-07 prot_Q8WVB3 [extracellular] + pmet_HMR_7418 [lysosome] → H+ [lysosome] + keratan sulfate I, degradation product 35 [lysosome] + N-acetylglucosamine [lysosome] + sulfate [lysosome]. (No2), encoded by HEXD.
- 2.0032e-07 prot_P06865 [extracellular] + pmet_HMR_7418 [lysosome] → H+ [lysosome] + keratan sulfate I, degradation product 35 [lysosome] + N-acetylglucosamine [lysosome] + sulfate [lysosome]. (No3), encoded by HEXA.
- 2.0032e-07 prot_Q8WVB3 [extracellular] + pmet_HMR_7414 [lysosome] → keratan sulfate I, degradation product 32 [lysosome] + N-acetylglucosamine [lysosome]. (No2), encoded by HEXD.
- 2.0032e-07 prot_P06865 [extracellular] + pmet_HMR_7414 [lysosome] → keratan sulfate I, degradation product 32 [lysosome] + N-acetylglucosamine [lysosome]. (No3), encoded by HEXA.
- 2 H2O + keratan sulfate I, degradation product 30 → pmet_HMR_7415 in the lysosome. (arm), encoded by HEXB or HEXD or HEXA.
- 2.0032e-07 prot_P07686 [extracellular] + pmet_HMR_7415 [lysosome] → H+ [lysosome] + keratan sulfate I, degradation product 32 [lysosome] + N-acetylglucosamine [lysosome] + sulfate [lysosome]. (No1), encoded by HEXB.
- 2.0032e-07 prot_Q8WVB3 [extracellular] + pmet_HMR_7415 [lysosome] → H+ [lysosome] + keratan sulfate I, degradation product 32 [lysosome] + N-acetylglucosamine [lysosome] + sulfate [lysosome]. (No2), encoded by HEXD.
- 2.0032e-07 prot_P06865 [extracellular] + pmet_HMR_7415 [lysosome] → H+ [lysosome] + keratan sulfate I, degradation product 32 [lysosome] + N-acetylglucosamine [lysosome] + sulfate [lysosome]. (No3), encoded by HEXA.
- 2.0032e-07 prot_Q8WVB3 [extracellular] + pmet_HMR_7410 [lysosome] → keratan sulfate I, degradation product 29 [lysosome] + N-acetylglucosamine [lysosome]. (No2), encoded by HEXD.
- 2.0032e-07 prot_P06865 [extracellular] + pmet_HMR_7410 [lysosome] → keratan sulfate I, degradation product 29 [lysosome] + N-acetylglucosamine [lysosome]. (No3), encoded by HEXA.
- 2 H2O + keratan sulfate I, degradation product 27 → pmet_HMR_7411 in the lysosome. (arm), encoded by HEXB or HEXD or HEXA.
- 2.0032e-07 prot_P07686 [extracellular] + pmet_HMR_7411 [lysosome] → H+ [lysosome] + keratan sulfate I, degradation product 29 [lysosome] + N-acetylglucosamine [lysosome] + sulfate [lysosome]. (No1), encoded by HEXB.
- 2.0032e-07 prot_Q8WVB3 [extracellular] + pmet_HMR_7411 [lysosome] → H+ [lysosome] + keratan sulfate I, degradation product 29 [lysosome] + N-acetylglucosamine [lysosome] + sulfate [lysosome]. (No2), encoded by HEXD.
- 2.0032e-07 prot_P06865 [extracellular] + pmet_HMR_7411 [lysosome] → H+ [lysosome] + keratan sulfate I, degradation product 29 [lysosome] + N-acetylglucosamine [lysosome] + sulfate [lysosome]. (No3), encoded by HEXA.
- 2.0032e-07 prot_Q8WVB3 [extracellular] + pmet_HMR_7406 [lysosome] → keratan sulfate I, degradation product 26 [lysosome] + N-acetylglucosamine [lysosome]. (No2), encoded by HEXD.
- 2.0032e-07 prot_P06865 [extracellular] + pmet_HMR_7406 [lysosome] → keratan sulfate I, degradation product 26 [lysosome] + N-acetylglucosamine [lysosome]. (No3), encoded by HEXA.
- 2 H2O + keratan sulfate I, degradation product 24 → pmet_HMR_7407 in the lysosome. (arm), encoded by HEXB or HEXD or HEXA.
- 2.0032e-07 prot_P07686 [extracellular] + pmet_HMR_7407 [lysosome] → H+ [lysosome] + keratan sulfate I, degradation product 26 [lysosome] + N-acetylglucosamine [lysosome] + sulfate [lysosome]. (No1), encoded by HEXB.
- 2.0032e-07 prot_Q8WVB3 [extracellular] + pmet_HMR_7407 [lysosome] → H+ [lysosome] + keratan sulfate I, degradation product 26 [lysosome] + N-acetylglucosamine [lysosome] + sulfate [lysosome]. (No2), encoded by HEXD.
- 2.0032e-07 prot_P06865 [extracellular] + pmet_HMR_7407 [lysosome] → H+ [lysosome] + keratan sulfate I, degradation product 26 [lysosome] + N-acetylglucosamine [lysosome] + sulfate [lysosome]. (No3), encoded by HEXA.
- 2.0032e-07 prot_Q8WVB3 [extracellular] + pmet_HMR_7402 [lysosome] → keratan sulfate I, degradation product 23 [lysosome] + N-acetylglucosamine [lysosome]. (No2), encoded by HEXD.
- 2.0032e-07 prot_P06865 [extracellular] + pmet_HMR_7402 [lysosome] → keratan sulfate I, degradation product 23 [lysosome] + N-acetylglucosamine [lysosome]. (No3), encoded by HEXA.
- 2 H2O + keratan sulfate I, degradation product 21 → pmet_HMR_7403 in the lysosome. (arm), encoded by HEXB or HEXD or HEXA.
- 2.0032e-07 prot_P07686 [extracellular] + pmet_HMR_7403 [lysosome] → H+ [lysosome] + keratan sulfate I, degradation product 23 [lysosome] + N-acetylglucosamine [lysosome] + sulfate [lysosome]. (No1), encoded by HEXB.
- 2.0032e-07 prot_Q8WVB3 [extracellular] + pmet_HMR_7403 [lysosome] → H+ [lysosome] + keratan sulfate I, degradation product 23 [lysosome] + N-acetylglucosamine [lysosome] + sulfate [lysosome]. (No2), encoded by HEXD.
- 2.0032e-07 prot_P06865 [extracellular] + pmet_HMR_7403 [lysosome] → H+ [lysosome] + keratan sulfate I, degradation product 23 [lysosome] + N-acetylglucosamine [lysosome] + sulfate [lysosome]. (No3), encoded by HEXA.
- 2.0032e-07 prot_Q8WVB3 [extracellular] + pmet_HMR_7399 [lysosome] → keratan sulfate I, degradation product 20 [lysosome] + N-acetylglucosamine [lysosome]. (No2), encoded by HEXD.
- 2.0032e-07 prot_P06865 [extracellular] + pmet_HMR_7399 [lysosome] → keratan sulfate I, degradation product 20 [lysosome] + N-acetylglucosamine [lysosome]. (No3), encoded by HEXA.
- 2 H2O + keratan sulfate I, degradation product 18 → pmet_HMR_7398 in the lysosome. (arm), encoded by HEXB or HEXD or HEXA.
- 2.0032e-07 prot_P07686 [extracellular] + pmet_HMR_7398 [lysosome] → H+ [lysosome] + keratan sulfate I, degradation product 20 [lysosome] + N-acetylglucosamine [lysosome] + sulfate [lysosome]. (No1), encoded by HEXB.
- 2.0032e-07 prot_Q8WVB3 [extracellular] + pmet_HMR_7398 [lysosome] → H+ [lysosome] + keratan sulfate I, degradation product 20 [lysosome] + N-acetylglucosamine [lysosome] + sulfate [lysosome]. (No2), encoded by HEXD.
- 2.0032e-07 prot_P06865 [extracellular] + pmet_HMR_7398 [lysosome] → H+ [lysosome] + keratan sulfate I, degradation product 20 [lysosome] + N-acetylglucosamine [lysosome] + sulfate [lysosome]. (No3), encoded by HEXA.
- 2.0032e-07 prot_Q8WVB3 [extracellular] + pmet_HMR_7394 [lysosome] → keratan sulfate I, degradation product 17 [lysosome] + N-acetylglucosamine [lysosome]. (No2), encoded by HEXD.
- 2.0032e-07 prot_P06865 [extracellular] + pmet_HMR_7394 [lysosome] → keratan sulfate I, degradation product 17 [lysosome] + N-acetylglucosamine [lysosome]. (No3), encoded by HEXA.
- 2 H2O + keratan sulfate I, degradation product 15 → pmet_HMR_7395 in the lysosome. (arm), encoded by HEXB or HEXD or HEXA.
- 2.0032e-07 prot_P07686 [extracellular] + pmet_HMR_7395 [lysosome] → H+ [lysosome] + keratan sulfate I, degradation product 17 [lysosome] + N-acetylglucosamine [lysosome] + sulfate [lysosome]. (No1), encoded by HEXB.
- 2.0032e-07 prot_Q8WVB3 [extracellular] + pmet_HMR_7395 [lysosome] → H+ [lysosome] + keratan sulfate I, degradation product 17 [lysosome] + N-acetylglucosamine [lysosome] + sulfate [lysosome]. (No2), encoded by HEXD.
- 2.0032e-07 prot_P06865 [extracellular] + pmet_HMR_7395 [lysosome] → H+ [lysosome] + keratan sulfate I, degradation product 17 [lysosome] + N-acetylglucosamine [lysosome] + sulfate [lysosome]. (No3), encoded by HEXA.
- 2.0032e-07 prot_Q8WVB3 [extracellular] + pmet_HMR_7390 [lysosome] → keratan sulfate I, degradation product 14 [lysosome] + N-acetylglucosamine [lysosome]. (No2), encoded by HEXD.
- 2.0032e-07 prot_P06865 [extracellular] + pmet_HMR_7390 [lysosome] → keratan sulfate I, degradation product 14 [lysosome] + N-acetylglucosamine [lysosome]. (No3), encoded by HEXA.
- 2 H2O + keratan sulfate I, degradation product 12 → pmet_HMR_7391 in the lysosome. (arm), encoded by HEXB or HEXD or HEXA.
- 2.0032e-07 prot_P07686 [extracellular] + pmet_HMR_7391 [lysosome] → H+ [lysosome] + keratan sulfate I, degradation product 14 [lysosome] + N-acetylglucosamine [lysosome] + sulfate [lysosome]. (No1), encoded by HEXB.
- 2.0032e-07 prot_Q8WVB3 [extracellular] + pmet_HMR_7391 [lysosome] → H+ [lysosome] + keratan sulfate I, degradation product 14 [lysosome] + N-acetylglucosamine [lysosome] + sulfate [lysosome]. (No2), encoded by HEXD.
- 2.0032e-07 prot_P06865 [extracellular] + pmet_HMR_7391 [lysosome] → H+ [lysosome] + keratan sulfate I, degradation product 14 [lysosome] + N-acetylglucosamine [lysosome] + sulfate [lysosome]. (No3), encoded by HEXA.
- 2.0032e-07 prot_Q8WVB3 [extracellular] + pmet_HMR_7386 [lysosome] → keratan sulfate I, degradation product 11 [lysosome] + N-acetylglucosamine [lysosome]. (No2), encoded by HEXD.
- 2.0032e-07 prot_P06865 [extracellular] + pmet_HMR_7386 [lysosome] → keratan sulfate I, degradation product 11 [lysosome] + N-acetylglucosamine [lysosome]. (No3), encoded by HEXA.
- 2 H2O + keratan sulfate I, degradation product 9 → pmet_HMR_7387 in the lysosome. (arm), encoded by HEXB or HEXD or HEXA.
- 2.0032e-07 prot_P07686 [extracellular] + pmet_HMR_7387 [lysosome] → H+ [lysosome] + keratan sulfate I, degradation product 11 [lysosome] + N-acetylglucosamine [lysosome] + sulfate [lysosome]. (No1), encoded by HEXB.
- 2.0032e-07 prot_Q8WVB3 [extracellular] + pmet_HMR_7387 [lysosome] → H+ [lysosome] + keratan sulfate I, degradation product 11 [lysosome] + N-acetylglucosamine [lysosome] + sulfate [lysosome]. (No2), encoded by HEXD.
- 2.0032e-07 prot_P06865 [extracellular] + pmet_HMR_7387 [lysosome] → H+ [lysosome] + keratan sulfate I, degradation product 11 [lysosome] + N-acetylglucosamine [lysosome] + sulfate [lysosome]. (No3), encoded by HEXA.
- 2.0032e-07 prot_Q8WVB3 [extracellular] + pmet_HMR_7383 [lysosome] → keratan sulfate I, degradation product 8 [lysosome] + 2 N-acetylglucosamine [lysosome]. (No2), encoded by HEXD.
- 2.0032e-07 prot_P06865 [extracellular] + pmet_HMR_7383 [lysosome] → keratan sulfate I, degradation product 8 [lysosome] + 2 N-acetylglucosamine [lysosome]. (No3), encoded by HEXA.
- 3 H2O + keratan sulfate I, degradation product 6 → pmet_HMR_7382 in the lysosome. (arm), encoded by HEXB or HEXD or HEXA.
- 2.0032e-07 prot_P07686 [extracellular] + pmet_HMR_7382 [lysosome] → H+ [lysosome] + keratan sulfate I, degradation product 8 [lysosome] + 2 N-acetylglucosamine [lysosome] + sulfate [lysosome]. (No1), encoded by HEXB.
- 2.0032e-07 prot_Q8WVB3 [extracellular] + pmet_HMR_7382 [lysosome] → H+ [lysosome] + keratan sulfate I, degradation product 8 [lysosome] + 2 N-acetylglucosamine [lysosome] + sulfate [lysosome]. (No2), encoded by HEXD.
- 2.0032e-07 prot_P06865 [extracellular] + pmet_HMR_7382 [lysosome] → H+ [lysosome] + keratan sulfate I, degradation product 8 [lysosome] + 2 N-acetylglucosamine [lysosome] + sulfate [lysosome]. (No3), encoded by HEXA.
- 1.6244e-05 prot_P04066 [extracellular] + pmet_HMR_7375 [lysosome] → 6-deoxy-L-galactose [lysosome] + keratan sulfate I, degradation product 1 [lysosome]. (No2), encoded by FUCA1.
- H2O [lysosome] + keratan sulfate II (core 2-linked) [lysosome] + 1.5632e-07 prot_P16278 [extracellular] + 1.5632e-07 prot_P10619 [extracellular] + 1.5632e-07 prot_Q99519 [extracellular] + 1.5632e-07 prot_P34059 [extracellular] → keratan sulfate II (core 2-linked), degradation product 1 [lysosome] + N-acetylneuraminate [lysosome]. (No1), encoded by CTSA and GALNS and GLB1 and NEU1.
- H2O [lysosome] + keratan sulfate II (core 2-linked), degradation product 1 [lysosome] + 1.5632e-07 prot_P16278 [extracellular] + 1.5632e-07 prot_P10619 [extracellular] + 1.5632e-07 prot_Q99519 [extracellular] + 1.5632e-07 prot_P34059 [extracellular] → H+ [lysosome] + keratan sulfate II (core 2-linked), degradation product 2 [lysosome] + sulfate [lysosome]. (No1), encoded by CTSA and GALNS and GLB1 and NEU1.
- 2 H2O [lysosome] + keratan sulfate II (core 2-linked), degradation product 2 [lysosome] + 1.5632e-07 prot_P16278 [extracellular] + 1.5632e-07 prot_P10619 [extracellular] + 1.5632e-07 prot_Q99519 [extracellular] + 1.5632e-07 prot_P34059 [extracellular] → 2 galactose [lysosome] + keratan sulfate II (core 2-linked), degradation product 3 [lysosome]. (No1), encoded by CTSA and GALNS and GLB1 and NEU1.
- H2O [lysosome] + keratan sulfate II (core 2-linked), degradation product 3 [lysosome] + 0.00018077 prot_P15586 [extracellular] → H+ [lysosome] + keratan sulfate II (core 2-linked), degradation product 4 [lysosome] + sulfate [lysosome]. (No1), encoded by GNS.
- H2O + keratan sulfate II (core 2-linked), degradation product 4 → pmet_HMR_7460 in the lysosome. (arm), encoded by HEXB or HEXD or HEXA.
- 2.0032e-07 prot_P07686 [extracellular] + pmet_HMR_7460 [lysosome] → keratan sulfate II (core 2-linked), degradation product 5 [lysosome] + N-acetylglucosamine [lysosome]. (No1), encoded by HEXB.
- H2O [lysosome] + keratan sulfate II (core 2-linked), degradation product 5 [lysosome] + 1.5632e-07 prot_P16278 [extracellular] + 1.5632e-07 prot_P10619 [extracellular] + 1.5632e-07 prot_Q99519 [extracellular] + 1.5632e-07 prot_P34059 [extracellular] → galactose [lysosome] + keratan sulfate II (core 2-linked), degradation product 6 [lysosome]. (No1), encoded by CTSA and GALNS and GLB1 and NEU1.
- 2 H2O + keratan sulfate II (core 2-linked), degradation product 6 → pmet_HMR_7462 in the lysosome. (arm), encoded by HEXB or HEXD or HEXA.
- 2.0032e-07 prot_P07686 [extracellular] + pmet_HMR_7462 [lysosome] → H+ [lysosome] + keratan sulfate II (core 2-linked), degradation product 8 [lysosome] + N-acetylglucosamine [lysosome] + sulfate [lysosome]. (No1), encoded by HEXB.
- H2O [lysosome] + keratan sulfate II (core 2-linked), degradation product 8 [lysosome] + 1.5632e-07 prot_P16278 [extracellular] + 1.5632e-07 prot_P10619 [extracellular] + 1.5632e-07 prot_Q99519 [extracellular] + 1.5632e-07 prot_P34059 [extracellular] → galactose [lysosome] + keratan sulfate II (core 2-linked), degradation product 9 [lysosome]. (No1), encoded by CTSA and GALNS and GLB1 and NEU1.
- H2O + keratan sulfate II (core 2-linked), degradation product 9 → pmet_HMR_7466 in the lysosome. (arm), encoded by HEXB or HEXD or HEXA.
- 2.0032e-07 prot_P07686 [extracellular] + pmet_HMR_7466 [lysosome] → F1alpha [lysosome] + N-acetylglucosamine [lysosome]. (No1), encoded by HEXB.
- F1alpha [lysosome] + H2O [lysosome] + 1.5632e-07 prot_P16278 [extracellular] + 1.5632e-07 prot_P10619 [extracellular] + 1.5632e-07 prot_Q99519 [extracellular] + 1.5632e-07 prot_P34059 [extracellular] → core 6 [lysosome] + galactose [lysosome]. (No1), encoded by CTSA and GALNS and GLB1 and NEU1.
- core 6 + H2O → N-acetylglucosamine + Tn-antigen in the lysosome. HMR_7468, no gene assigned.
- H+ [lysosome] + Tn-antigen [lysosome] + UDP [lysosome] + 1.7042e-05 prot_P17050 [extracellular] → L-serine [lysosome] + UDP-N-acetyl-D-galactosamine [lysosome]. (No1), encoded by NAGA.
- H+ [lysosome] + Tn-antigen [lysosome] + UDP [lysosome] + 1.7042e-05 prot_P17050 [extracellular] → UDP-N-acetyl-D-galactosamine [lysosome] + Protein-Linked Serine Or Threonine Residue (O-Glycosylation Site) [lysosome]. N-Acetylgalactosaminidase, Alpha- (No1), encoded by NAGA.
- 2.0032e-07 prot_Q8WVB3 [extracellular] + pmet_HMR_7466 [lysosome] → F1alpha [lysosome] + N-acetylglucosamine [lysosome]. (No2), encoded by HEXD.
- 2.0032e-07 prot_P06865 [extracellular] + pmet_HMR_7466 [lysosome] → F1alpha [lysosome] + N-acetylglucosamine [lysosome]. (No3), encoded by HEXA.
- 2.0032e-07 prot_Q8WVB3 [extracellular] + pmet_HMR_7462 [lysosome] → H+ [lysosome] + keratan sulfate II (core 2-linked), degradation product 8 [lysosome] + N-acetylglucosamine [lysosome] + sulfate [lysosome]. (No2), encoded by HEXD.
- 2.0032e-07 prot_P06865 [extracellular] + pmet_HMR_7462 [lysosome] → H+ [lysosome] + keratan sulfate II (core 2-linked), degradation product 8 [lysosome] + N-acetylglucosamine [lysosome] + sulfate [lysosome]. (No3), encoded by HEXA.
- H2O [lysosome] + keratan sulfate II (core 2-linked), degradation product 6 [lysosome] + 0.00018077 prot_P15586 [extracellular] → H+ [lysosome] + keratan sulfate II (core 2-linked), degradation product 7 [lysosome] + sulfate [lysosome]. (No1), encoded by GNS.
- H2O + keratan sulfate II (core 2-linked), degradation product 7 → pmet_HMR_7464 in the lysosome. (arm), encoded by HEXB or HEXD or HEXA.
- 2.0032e-07 prot_P07686 [extracellular] + pmet_HMR_7464 [lysosome] → keratan sulfate II (core 2-linked), degradation product 8 [lysosome] + N-acetylglucosamine [lysosome]. (No1), encoded by HEXB.
- 2.0032e-07 prot_Q8WVB3 [extracellular] + pmet_HMR_7464 [lysosome] → keratan sulfate II (core 2-linked), degradation product 8 [lysosome] + N-acetylglucosamine [lysosome]. (No2), encoded by HEXD.
- 2.0032e-07 prot_P06865 [extracellular] + pmet_HMR_7464 [lysosome] → keratan sulfate II (core 2-linked), degradation product 8 [lysosome] + N-acetylglucosamine [lysosome]. (No3), encoded by HEXA.
- 2.0032e-07 prot_Q8WVB3 [extracellular] + pmet_HMR_7460 [lysosome] → keratan sulfate II (core 2-linked), degradation product 5 [lysosome] + N-acetylglucosamine [lysosome]. (No2), encoded by HEXD.
- 2.0032e-07 prot_P06865 [extracellular] + pmet_HMR_7460 [lysosome] → keratan sulfate II (core 2-linked), degradation product 5 [lysosome] + N-acetylglucosamine [lysosome]. (No3), encoded by HEXA.
- 2 H2O + keratan sulfate II (core 2-linked), degradation product 3 → pmet_HMR_7459 in the lysosome. (arm), encoded by HEXB or HEXD or HEXA.
- 2.0032e-07 prot_P07686 [extracellular] + pmet_HMR_7459 [lysosome] → H+ [lysosome] + keratan sulfate II (core 2-linked), degradation product 5 [lysosome] + N-acetylglucosamine [lysosome] + sulfate [lysosome]. (No1), encoded by HEXB.
- 2.0032e-07 prot_Q8WVB3 [extracellular] + pmet_HMR_7459 [lysosome] → H+ [lysosome] + keratan sulfate II (core 2-linked), degradation product 5 [lysosome] + N-acetylglucosamine [lysosome] + sulfate [lysosome]. (No2), encoded by HEXD.
- 2.0032e-07 prot_P06865 [extracellular] + pmet_HMR_7459 [lysosome] → H+ [lysosome] + keratan sulfate II (core 2-linked), degradation product 5 [lysosome] + N-acetylglucosamine [lysosome] + sulfate [lysosome]. (No3), encoded by HEXA.
- H2O [lysosome] + keratan sulfate II (core 4-linked) [lysosome] + 1.5632e-07 prot_P16278 [extracellular] + 1.5632e-07 prot_P10619 [extracellular] + 1.5632e-07 prot_Q99519 [extracellular] + 1.5632e-07 prot_P34059 [extracellular] → keratan sulfate II (core 4-linked), degradation product 1 [lysosome] + N-acetylneuraminate [lysosome]. (No1), encoded by CTSA and GALNS and GLB1 and NEU1.
- H2O [lysosome] + keratan sulfate II (core 4-linked), degradation product 1 [lysosome] + 1.5632e-07 prot_P16278 [extracellular] + 1.5632e-07 prot_P10619 [extracellular] + 1.5632e-07 prot_Q99519 [extracellular] + 1.5632e-07 prot_P34059 [extracellular] → H+ [lysosome] + keratan sulfate II (core 4-linked), degradation product 2 [lysosome] + sulfate [lysosome]. (No1), encoded by CTSA and GALNS and GLB1 and NEU1.
- 2 H2O [lysosome] + keratan sulfate II (core 4-linked), degradation product 2 [lysosome] + 1.5632e-07 prot_P16278 [extracellular] + 1.5632e-07 prot_P10619 [extracellular] + 1.5632e-07 prot_Q99519 [extracellular] + 1.5632e-07 prot_P34059 [extracellular] → 2 galactose [lysosome] + keratan sulfate II (core 4-linked), degradation product 3 [lysosome]. (No1), encoded by CTSA and GALNS and GLB1 and NEU1.
- H2O [lysosome] + keratan sulfate II (core 4-linked), degradation product 3 [lysosome] + 0.00018077 prot_P15586 [extracellular] → H+ [lysosome] + keratan sulfate II (core 4-linked), degradation product 4 [lysosome] + sulfate [lysosome]. (No1), encoded by GNS.
- 2 H2O + keratan sulfate II (core 4-linked), degradation product 4 → pmet_HMR_7489 in the lysosome. (arm), encoded by HEXB or HEXD or HEXA.
- 2.0032e-07 prot_P07686 [extracellular] + pmet_HMR_7489 [lysosome] → keratan sulfate II (core 2-linked), degradation product 5 [lysosome] + 2 N-acetylglucosamine [lysosome]. (No1), encoded by HEXB.
- 2.0032e-07 prot_Q8WVB3 [extracellular] + pmet_HMR_7489 [lysosome] → keratan sulfate II (core 2-linked), degradation product 5 [lysosome] + 2 N-acetylglucosamine [lysosome]. (No2), encoded by HEXD.
- 2.0032e-07 prot_P06865 [extracellular] + pmet_HMR_7489 [lysosome] → keratan sulfate II (core 2-linked), degradation product 5 [lysosome] + 2 N-acetylglucosamine [lysosome]. (No3), encoded by HEXA.
- 3 H2O + keratan sulfate II (core 4-linked), degradation product 3 → pmet_HMR_7488 in the lysosome. (arm), encoded by HEXB or HEXD or HEXA.
- 2.0032e-07 prot_P07686 [extracellular] + pmet_HMR_7488 [lysosome] → H+ [lysosome] + keratan sulfate II (core 2-linked), degradation product 5 [lysosome] + 2 N-acetylglucosamine [lysosome] + sulfate [lysosome]. (No1), encoded by HEXB.
- 2.0032e-07 prot_Q8WVB3 [extracellular] + pmet_HMR_7488 [lysosome] → H+ [lysosome] + keratan sulfate II (core 2-linked), degradation product 5 [lysosome] + 2 N-acetylglucosamine [lysosome] + sulfate [lysosome]. (No2), encoded by HEXD.
- 2.0032e-07 prot_P06865 [extracellular] + pmet_HMR_7488 [lysosome] → H+ [lysosome] + keratan sulfate II (core 2-linked), degradation product 5 [lysosome] + 2 N-acetylglucosamine [lysosome] + sulfate [lysosome]. (No3), encoded by HEXA.

Genes: FUCA2, FUCA1, AGA, ENGASE, CTSA, GALNS, GLB1, NEU1, GNS, HEXB, HEXD, HEXA, NAGA